One subsystem of v1 (niazchebuet/mazie_CH), a genome-scale metabolic model of Zea mays: 76 reactions and 16 genes.
The model file names no subsystems; reactions are grouped by the subsystem or pathway that their identifiers have in BiGG, VMH, KEGG or MetaCyc, so a group may be only a fragment of its pathway.

reaction | equation | compartment | EC | gene rule | PMID
rxn07572 | Malonyl-CoA + C16:0-Fa_CoA → CO2 + CoA + 3-Oxostearoyl-CoA |  Bundle sheath plastid | - | - | -
rxn07573 | H+ + NADPH + 3-Oxostearoyl-CoA → NADP + 3-Hydroxyoctadecanoyl-CoA |  Bundle sheath plastid | - | LOC100286139 [GRMZM2G115442] | -
enoyl-coa hydratase (c18:0) | 3-Hydroxyoctadecanoyl-CoA → H2O + (2E)-Octadecenoyl-CoA |  Bundle sheath plastid | - | GRMZM2G151087 | -
rxn07575 | H+ + NADPH + (2E)-Octadecenoyl-CoA → NADP + C18:0-Fa_CoA |  Bundle sheath plastid | - | LOC100191179 [GRMZM2G481843] | -
steroyl-CoA,hydrogen-donor oxygen oxidoreductase | 2 H+ + Oxygen + 2 Ferrocytochrome B5 + C18:0-Fa_CoA ⇌ 2 H2O + C18:1-Fa_CoA + 2 Ferricytochrome B5 |  Bundle sheath plastid | - | LOC542222 [fad7] | -
Stearoyl-CoA hydrolase | H2O + C18:0-Fa_CoA → CoA + C18:0-Ffa |  Bundle sheath plastid | - | LOC100273486 [GRMZM2G344476] or LOC100216902 [GRMZM2G093880] or LOC100286019 [GRMZM2G125175] or LOC100216902 [GRMZM2G093880] or GRMZM2G433002 or LOC100216902 [GRMZM2G093880] or LOC542694 [GRMZM2G397661] or LOC100216902 [GRMZM2G093880] or LOC100193420 [GRMZM2G374779] or LOC100286019 [GRMZM2G125175] or GRMZM2G433002 or LOC100286019 [GRMZM2G125175] or LOC542694 [GRMZM2G397661] or LOC100286019 [GRMZM2G125175] or LOC100193420 [GRMZM2G374779] or GRMZM2G433002 or LOC542694 [GRMZM2G397661] or GRMZM2G433002 or LOC100193420 [GRMZM2G374779] or LOC542694 [GRMZM2G397661] or LOC100193420 [GRMZM2G374779] | -
rxn07572 | C16:0-Fa_CoA + Malonyl-CoA → CoA + CO2 + 3-Oxostearoyl-CoA |  Bundle Sheath Peroxisome | - | - | -
rxn07573 | H+ + NADPH + 3-Oxostearoyl-CoA → NADP + 3-Hydroxyoctadecanoyl-CoA |  Bundle Sheath Peroxisome | - | LOC100286139 [GRMZM2G115442] | -
enoyl-coa hydratase (c18:0) | 3-Hydroxyoctadecanoyl-CoA → H2O + (2E)-Octadecenoyl-CoA |  Bundle Sheath Peroxisome | - | GRMZM2G151087 | -
rxn07575 | H+ + NADPH + (2E)-Octadecenoyl-CoA → NADP + C18:0-Fa_CoA |  Bundle Sheath Peroxisome | - | LOC100191179 [GRMZM2G481843] | -
rxn07572 | Malonyl-CoA + C16:0-Fa_CoA → CO2 + CoA + 3-Oxostearoyl-CoA |  Mesophyll plastid | - | - | -
rxn07573 | H+ + NADPH + 3-Oxostearoyl-CoA → NADP + 3-Hydroxyoctadecanoyl-CoA |  Mesophyll plastid | - | LOC100286139 [GRMZM2G115442] | -
enoyl-coa hydratase (c18:0) | 3-Hydroxyoctadecanoyl-CoA → H2O + (2E)-Octadecenoyl-CoA |  Mesophyll plastid | - | GRMZM2G151087 | -
rxn07575 | H+ + NADPH + (2E)-Octadecenoyl-CoA → NADP + C18:0-Fa_CoA |  Mesophyll plastid | - | LOC100191179 [GRMZM2G481843] | -
steroyl-CoA,hydrogen-donor oxygen oxidoreductase | 2 H+ + Oxygen + C18:0-Fa_CoA + 2 Ferrocytochrome B5 ⇌ 2 H2O + C18:1-Fa_CoA + 2 Ferricytochrome B5 |  Mesophyll plastid | - | LOC542222 [fad7] | -
Oleoyl-CoA hydrolase | H2O + C18:1-Fa_CoA → CoA + (9Z)-Octadecenoic Acid |  Mesophyll plastid | - | LOC100273486 [GRMZM2G344476] | -
Stearoyl-CoA hydrolase | H2O + C18:0-Fa_CoA → CoA + C18:0-Ffa |  Mesophyll plastid | - | LOC100273486 [GRMZM2G344476] or LOC100216902 [GRMZM2G093880] or LOC100286019 [GRMZM2G125175] or LOC100216902 [GRMZM2G093880] or GRMZM2G433002 or LOC100216902 [GRMZM2G093880] or LOC542694 [GRMZM2G397661] or LOC100216902 [GRMZM2G093880] or LOC100193420 [GRMZM2G374779] or LOC100286019 [GRMZM2G125175] or GRMZM2G433002 or LOC100286019 [GRMZM2G125175] or LOC542694 [GRMZM2G397661] or LOC100286019 [GRMZM2G125175] or LOC100193420 [GRMZM2G374779] or GRMZM2G433002 or LOC542694 [GRMZM2G397661] or GRMZM2G433002 or LOC100193420 [GRMZM2G374779] or LOC542694 [GRMZM2G397661] or LOC100193420 [GRMZM2G374779] | -
rxn07724 | FAD + (6Z,9Z,12Z,15Z,18Z,21Z)-Tetracosahexaenoyl-CoA → FADH2 + (2E,6Z,9Z,12Z,15Z,18Z,21Z)-Tetracosahepta-2,6,9,12,15,18,21-Enoyl-CoA |  Bundle sheath plastid | - | LOC100285661 [GRMZM2G014136] or LOC100382424 [GRMZM2G052389] or LOC100285661 [GRMZM2G014136] or LOC100282107 [GRMZM2G002959] or LOC100285661 [GRMZM2G014136] or LOC103652794 [GRMZM2G099666] or LOC100382424 [GRMZM2G052389] or LOC100282107 [GRMZM2G002959] or LOC100382424 [GRMZM2G052389] or LOC103652794 [GRMZM2G099666] or LOC100282107 [GRMZM2G002959] or LOC103652794 [GRMZM2G099666] | -
rxn07724 | FAD + (6Z,9Z,12Z,15Z,18Z,21Z)-Tetracosahexaenoyl-CoA → FADH2 + (2E,6Z,9Z,12Z,15Z,18Z,21Z)-Tetracosahepta-2,6,9,12,15,18,21-Enoyl-CoA |  Bundle Sheath Peroxisome | - | LOC100285661 [GRMZM2G014136] or LOC100382424 [GRMZM2G052389] or LOC100285661 [GRMZM2G014136] or LOC100282107 [GRMZM2G002959] or LOC100285661 [GRMZM2G014136] or LOC103652794 [GRMZM2G099666] or LOC100382424 [GRMZM2G052389] or LOC100282107 [GRMZM2G002959] or LOC100382424 [GRMZM2G052389] or LOC103652794 [GRMZM2G099666] or LOC100282107 [GRMZM2G002959] or LOC103652794 [GRMZM2G099666] | -
rxn07724 | FAD + (6Z,9Z,12Z,15Z,18Z,21Z)-Tetracosahexaenoyl-CoA → FADH2 + (2E,6Z,9Z,12Z,15Z,18Z,21Z)-Tetracosahepta-2,6,9,12,15,18,21-Enoyl-CoA |  Mesophyll plastid | - | LOC100285661 [GRMZM2G014136] or LOC100382424 [GRMZM2G052389] or LOC100285661 [GRMZM2G014136] or LOC100282107 [GRMZM2G002959] or LOC100285661 [GRMZM2G014136] or LOC103652794 [GRMZM2G099666] or LOC100382424 [GRMZM2G052389] or LOC100282107 [GRMZM2G002959] or LOC100382424 [GRMZM2G052389] or LOC103652794 [GRMZM2G099666] or LOC100282107 [GRMZM2G002959] or LOC103652794 [GRMZM2G099666] | -
rxn07740 | FAD + (6Z,9Z,12Z,15Z,18Z)-Tetracosapentaenoyl-CoA → FADH2 + (2E,6Z,9Z,12Z,15Z,18Z)-Tetracosahexa-2,6,9,12,15,18-Enoyl-CoA |  Bundle sheath plastid | - | LOC100285661 [GRMZM2G014136] or LOC100382424 [GRMZM2G052389] or LOC100285661 [GRMZM2G014136] or LOC100282107 [GRMZM2G002959] or LOC100285661 [GRMZM2G014136] or LOC103652794 [GRMZM2G099666] or LOC100382424 [GRMZM2G052389] or LOC100282107 [GRMZM2G002959] or LOC100382424 [GRMZM2G052389] or LOC103652794 [GRMZM2G099666] or LOC100282107 [GRMZM2G002959] or LOC103652794 [GRMZM2G099666] | -
rxn07740 | FAD + (6Z,9Z,12Z,15Z,18Z)-Tetracosapentaenoyl-CoA → FADH2 + (2E,6Z,9Z,12Z,15Z,18Z)-Tetracosahexa-2,6,9,12,15,18-Enoyl-CoA |  Bundle Sheath Peroxisome | - | LOC100285661 [GRMZM2G014136] or LOC100382424 [GRMZM2G052389] or LOC100285661 [GRMZM2G014136] or LOC100282107 [GRMZM2G002959] or LOC100285661 [GRMZM2G014136] or LOC103652794 [GRMZM2G099666] or LOC100382424 [GRMZM2G052389] or LOC100282107 [GRMZM2G002959] or LOC100382424 [GRMZM2G052389] or LOC103652794 [GRMZM2G099666] or LOC100282107 [GRMZM2G002959] or LOC103652794 [GRMZM2G099666] | -
rxn07740 | FAD + (6Z,9Z,12Z,15Z,18Z)-Tetracosapentaenoyl-CoA → FADH2 + (2E,6Z,9Z,12Z,15Z,18Z)-Tetracosahexa-2,6,9,12,15,18-Enoyl-CoA |  Mesophyll plastid | - | LOC100285661 [GRMZM2G014136] or LOC100382424 [GRMZM2G052389] or LOC100285661 [GRMZM2G014136] or LOC100282107 [GRMZM2G002959] or LOC100285661 [GRMZM2G014136] or LOC103652794 [GRMZM2G099666] or LOC100382424 [GRMZM2G052389] or LOC100282107 [GRMZM2G002959] or LOC100382424 [GRMZM2G052389] or LOC103652794 [GRMZM2G099666] or LOC100282107 [GRMZM2G002959] or LOC103652794 [GRMZM2G099666] | -
rxn07742 | NAD + (6Z,9Z,12Z,15Z,18Z)-3-Hydroxytetracosapenta-6,9,12,15,18-Enoyl-CoA ⇌ H+ + NADH + (6Z,9Z,12Z,15Z,18Z)-3-Oxotetracosapenta-6,9,12,15,18-Enoyl-CoA |  Bundle Sheath Peroxisome | - | LOC103630229 [GRMZM2G117357] or LOC100285945 [GRMZM2G132903] | -
Icosanoyl-CoA hydrolase | H2O + Eicosanoyl-CoA → CoA + Arachidic_Acid |  Bundle sheath plastid | - | LOC100273486 [GRMZM2G344476] | -
Icosanoyl-CoA hydrolase | H2O + Eicosanoyl-CoA → CoA + Arachidic_Acid |  Bundle Sheath Peroxisome | - | LOC100273486 [GRMZM2G344476] | -
Icosanoyl-CoA hydrolase | H2O + Eicosanoyl-CoA → CoA + Arachidic_Acid |  Mesophyll plastid | - | LOC100273486 [GRMZM2G344476] | -
Linoleoyl-CoA hydrolase | H2O + C18:2-Fa_CoA → CoA + C18:2-Ffa |  Mesophyll plastid | - | LOC100273486 [GRMZM2G344476] | -
rxn11713 | H2O + (9Z,12Z,15Z)-Octadecatrienoyl-CoA → CoA + (9Z,12Z,15Z)-Octadecatrienoic Acid |  Bundle sheath plastid | - | LOC100273486 [GRMZM2G344476] | -
rxn11713 | H2O + (9Z,12Z,15Z)-Octadecatrienoyl-CoA → CoA + (9Z,12Z,15Z)-Octadecatrienoic Acid |  Bundle Sheath Peroxisome | - | LOC100273486 [GRMZM2G344476] | -
rxn11713 | H2O + (9Z,12Z,15Z)-Octadecatrienoyl-CoA → CoA + (9Z,12Z,15Z)-Octadecatrienoic Acid |  Mesophyll plastid | - | LOC100273486 [GRMZM2G344476] | -
rxn11714 | H2O + (5Z,8Z,11Z,14Z,17Z)-Icosapentaenoyl-CoA → CoA + (5Z,8Z,11Z,14Z,17Z)-Icosapentaenoic Acid |  Bundle sheath plastid | - | LOC100273486 [GRMZM2G344476] | -
rxn11714 | H2O + (5Z,8Z,11Z,14Z,17Z)-Icosapentaenoyl-CoA → CoA + (5Z,8Z,11Z,14Z,17Z)-Icosapentaenoic Acid |  Bundle Sheath Peroxisome | - | LOC100273486 [GRMZM2G344476] | -
rxn11714 | H2O + (5Z,8Z,11Z,14Z,17Z)-Icosapentaenoyl-CoA → CoA + (5Z,8Z,11Z,14Z,17Z)-Icosapentaenoic Acid |  Mesophyll plastid | - | LOC100273486 [GRMZM2G344476] | -
rxn11715 | H2O + (4Z,7Z,10Z,13Z,16Z,19Z)-Docosahexaenoyl-CoA → CoA + (4Z,7Z,10Z,13Z,16Z,19Z)-Docosahexaenoic Acid |  Bundle sheath plastid | - | LOC100273486 [GRMZM2G344476] | -
rxn11715 | H2O + (4Z,7Z,10Z,13Z,16Z,19Z)-Docosahexaenoyl-CoA → CoA + (4Z,7Z,10Z,13Z,16Z,19Z)-Docosahexaenoic Acid |  Bundle Sheath Peroxisome | - | LOC100273486 [GRMZM2G344476] | -
rxn11715 | H2O + (4Z,7Z,10Z,13Z,16Z,19Z)-Docosahexaenoyl-CoA → CoA + (4Z,7Z,10Z,13Z,16Z,19Z)-Docosahexaenoic Acid |  Mesophyll plastid | - | LOC100273486 [GRMZM2G344476] | -
rxn11716 | H2O + Gamma-Linolenoyl-CoA → CoA + (6Z,9Z,12Z)-Octadecatrienoic Acid |  Bundle sheath plastid | - | LOC100273486 [GRMZM2G344476] | -
rxn11716 | H2O + Gamma-Linolenoyl-CoA → CoA + (6Z,9Z,12Z)-Octadecatrienoic Acid |  Bundle Sheath Peroxisome | - | LOC100273486 [GRMZM2G344476] | -
rxn11716 | H2O + Gamma-Linolenoyl-CoA → CoA + (6Z,9Z,12Z)-Octadecatrienoic Acid |  Mesophyll plastid | - | LOC100273486 [GRMZM2G344476] | -
rxn11717 | H2O + 8,11,14-Eicosatrienoyl-CoA → CoA + (8Z,11Z,14Z)-Icosatrienoic Acid |  Bundle sheath plastid | - | LOC100273486 [GRMZM2G344476] | -
rxn11717 | H2O + 8,11,14-Eicosatrienoyl-CoA → CoA + (8Z,11Z,14Z)-Icosatrienoic Acid |  Bundle Sheath Peroxisome | - | LOC100273486 [GRMZM2G344476] | -
rxn11717 | H2O + 8,11,14-Eicosatrienoyl-CoA → CoA + (8Z,11Z,14Z)-Icosatrienoic Acid |  Mesophyll plastid | - | LOC100273486 [GRMZM2G344476] | -
rxn11718 | H2O + Arachidonyl-CoA → CoA + Arachidonate |  Bundle sheath plastid | - | LOC100273486 [GRMZM2G344476] | -
rxn11718 | H2O + Arachidonyl-CoA → CoA + Arachidonate |  Bundle Sheath Peroxisome | - | LOC100273486 [GRMZM2G344476] | -
rxn11718 | H2O + Arachidonyl-CoA → CoA + Arachidonate |  Mesophyll plastid | - | LOC100273486 [GRMZM2G344476] | -
rxn11719 | H2O + Docosanoyl-CoA → CoA + Docosanoic Acid |  Bundle sheath plastid | - | LOC100273486 [GRMZM2G344476] | -
rxn11719 | H2O + Docosanoyl-CoA → CoA + Docosanoic Acid |  Bundle Sheath Peroxisome | - | LOC100273486 [GRMZM2G344476] | -
rxn11719 | H2O + Docosanoyl-CoA → CoA + Docosanoic Acid |  Mesophyll plastid | - | LOC100273486 [GRMZM2G344476] | -
rxn11720 | H2O + Tetracosanoyl-CoA → CoA + Tetracosanoic Acid |  Bundle sheath plastid | - | LOC100273486 [GRMZM2G344476] | -
rxn11720 | H2O + Tetracosanoyl-CoA → CoA + Tetracosanoic Acid |  Bundle Sheath Peroxisome | - | LOC100273486 [GRMZM2G344476] | -
rxn11720 | H2O + Tetracosanoyl-CoA → CoA + Tetracosanoic Acid |  Mesophyll plastid | - | LOC100273486 [GRMZM2G344476] | -
rxn11721 | H2O + Icosenoyl-CoA → CoA + Icosenoic Acid |  Bundle sheath plastid | - | LOC100273486 [GRMZM2G344476] | -
rxn11721 | H2O + Icosenoyl-CoA → CoA + Icosenoic Acid |  Bundle Sheath Peroxisome | - | LOC100273486 [GRMZM2G344476] | -
rxn11721 | H2O + Icosenoyl-CoA → CoA + Icosenoic Acid |  Mesophyll plastid | - | LOC100273486 [GRMZM2G344476] | -
rxn11722 | H2O + Docosenoyl-CoA → CoA + Erucic Acid |  Bundle sheath plastid | - | LOC100273486 [GRMZM2G344476] | -
rxn11722 | H2O + Docosenoyl-CoA → CoA + Erucic Acid |  Bundle Sheath Peroxisome | - | LOC100273486 [GRMZM2G344476] | -
rxn11722 | H2O + Docosenoyl-CoA → CoA + Erucic Acid |  Mesophyll plastid | - | LOC100273486 [GRMZM2G344476] | -
rxn11723 | H2O + Tetracosenoyl-CoA → CoA + (15Z)-Tetracosenoic Acid |  Bundle sheath plastid | - | LOC100273486 [GRMZM2G344476] | -
rxn11723 | H2O + Tetracosenoyl-CoA → CoA + (15Z)-Tetracosenoic Acid |  Bundle Sheath Peroxisome | - | LOC100273486 [GRMZM2G344476] | -
rxn11723 | H2O + Tetracosenoyl-CoA → CoA + (15Z)-Tetracosenoic Acid |  Mesophyll plastid | - | LOC100273486 [GRMZM2G344476] | -
rxn11724 | H2O + (7Z,10Z,13Z,16Z,19Z)-Docosapentaenoyl-CoA → CoA + (7Z,10Z,13Z,16Z,19Z)-Docosa-7,10,13,16,19-Pentaenoic Acid |  Bundle sheath plastid | - | LOC100273486 [GRMZM2G344476] | -
rxn11724 | H2O + (7Z,10Z,13Z,16Z,19Z)-Docosapentaenoyl-CoA → CoA + (7Z,10Z,13Z,16Z,19Z)-Docosa-7,10,13,16,19-Pentaenoic Acid |  Bundle Sheath Peroxisome | - | LOC100273486 [GRMZM2G344476] | -
rxn11724 | H2O + (7Z,10Z,13Z,16Z,19Z)-Docosapentaenoyl-CoA → CoA + (7Z,10Z,13Z,16Z,19Z)-Docosa-7,10,13,16,19-Pentaenoic Acid |  Mesophyll plastid | - | LOC100273486 [GRMZM2G344476] | -
rxn11725 | H2O + (11Z,14Z)-Icosadienoyl-CoA → CoA + Icosadienoic Acid |  Bundle sheath plastid | - | LOC100273486 [GRMZM2G344476] | -
rxn11725 | H2O + (11Z,14Z)-Icosadienoyl-CoA → CoA + Icosadienoic Acid |  Bundle Sheath Peroxisome | - | LOC100273486 [GRMZM2G344476] | -
rxn11725 | H2O + (11Z,14Z)-Icosadienoyl-CoA → CoA + Icosadienoic Acid |  Mesophyll plastid | - | LOC100273486 [GRMZM2G344476] | -
rxn11726 | H2O + (7Z,10Z,13Z,16Z)-Docosatetraenoyl-CoA → CoA + 7,10,13,16-Docosatetraenoic Acid |  Bundle sheath plastid | - | LOC100273486 [GRMZM2G344476] | -
rxn11726 | H2O + (7Z,10Z,13Z,16Z)-Docosatetraenoyl-CoA → CoA + 7,10,13,16-Docosatetraenoic Acid |  Bundle Sheath Peroxisome | - | LOC100273486 [GRMZM2G344476] | -
rxn11726 | H2O + (7Z,10Z,13Z,16Z)-Docosatetraenoyl-CoA → CoA + 7,10,13,16-Docosatetraenoic Acid |  Mesophyll plastid | - | LOC100273486 [GRMZM2G344476] | -
rxn11727 | H2O + (11Z,14Z,17Z)-Icosatrienoyl-CoA → CoA + Icosatrienoic Acid |  Bundle sheath plastid | - | LOC100273486 [GRMZM2G344476] | -
rxn11727 | H2O + (11Z,14Z,17Z)-Icosatrienoyl-CoA → CoA + Icosatrienoic Acid |  Bundle Sheath Peroxisome | - | LOC100273486 [GRMZM2G344476] | -
rxn11727 | H2O + (11Z,14Z,17Z)-Icosatrienoyl-CoA → CoA + Icosatrienoic Acid |  Mesophyll plastid | - | LOC100273486 [GRMZM2G344476] | -
rxn11801 | H2O + (13Z,16Z)-Docosadi-13,16-Enoyl-CoA → CoA + 13,16-Docosadienoic Acid |  Bundle sheath plastid | - | LOC100273486 [GRMZM2G344476] | -
rxn11801 | H2O + (13Z,16Z)-Docosadi-13,16-Enoyl-CoA → CoA + 13,16-Docosadienoic Acid |  Bundle Sheath Peroxisome | - | LOC100273486 [GRMZM2G344476] | -
rxn11801 | H2O + (13Z,16Z)-Docosadi-13,16-Enoyl-CoA → CoA + 13,16-Docosadienoic Acid |  Mesophyll plastid | - | LOC100273486 [GRMZM2G344476] | -

Subsystem: Biosynthesis of unsaturated fatty acids